A KEGG organism pathway
Organism: Streptomyces sp. 71268 (Prokaryotes > Bacteria > Actinomycetota > Streptomyces)
Genes are placed on KEGG's reference pathway by orthology. The organism may not use every step.
Only part of this genome's gene assignments is listed here.

Reactions
  3-Hydroxy-3-(4-methylpent-3-en-1-yl)glutaryl-CoA => 7-Methyl-3-oxo-6-octenoyl-CoA. 3-Hydroxy-3-(4-methylpent-3-en-1-yl)glutaryl-CoA <=> 7-Methyl-3-oxo-6-octenoyl-CoA + Acetate (R08090, EC 4.1.3.4). Catalysed by hydroxymethylglutaryl-CoA lyase: OYE22_22600.
  (2E)-5-Methylhexa-2,4-dienoyl-CoA => 3-Hydroxy-5-methylhex-4-enoyl-CoA. (2E)-5-Methylhexa-2,4-dienoyl-CoA + H2O <=> 3-Hydroxy-5-methylhex-4-enoyl-CoA (R08093, EC 4.2.1.17). Catalysed by enoyl-CoA hydratase: OYE22_08490, OYE22_31195; 3-hydroxyacyl-CoA dehydrogenase / enoyl-CoA hydratase / 3-hydroxybutyryl-CoA epimerase: OYE22_29300.
  3-Hydroxy-5-methylhex-4-enoyl-CoA => 5-Methyl-3-oxo-4-hexenoyl-CoA. 3-Hydroxy-5-methylhex-4-enoyl-CoA + NAD+ <=> 5-Methyl-3-oxo-4-hexenoyl-CoA + NADH + H+ (R08094, EC 1.1.1.35). Catalysed by 3-hydroxyacyl-CoA dehydrogenase / enoyl-CoA hydratase / 3-hydroxybutyryl-CoA epimerase: OYE22_29300.
  cis-2-Methyl-5-isopropylhexa-2,5-dienoyl-CoA => 3-Hydroxy-2,6-dimethyl-5-methylene-heptanoyl-CoA. cis-2-Methyl-5-isopropylhexa-2,5-dienoyl-CoA + H2O <=> 3-Hydroxy-2,6-dimethyl-5-methylene-heptanoyl-CoA (R06411, EC 4.2.1.17). Catalysed by enoyl-CoA hydratase: OYE22_08490, OYE22_31195; 3-hydroxyacyl-CoA dehydrogenase / enoyl-CoA hydratase / 3-hydroxybutyryl-CoA epimerase: OYE22_29300.
  trans-2-Methyl-5-isopropylhexa-2,5-dienoyl-CoA => 3-Hydroxy-2,6-dimethyl-5-methylene-heptanoyl-CoA. trans-2-Methyl-5-isopropylhexa-2,5-dienoyl-CoA + H2O <=> 3-Hydroxy-2,6-dimethyl-5-methylene-heptanoyl-CoA (R06412, EC 4.2.1.17). Catalysed by enoyl-CoA hydratase: OYE22_08490, OYE22_31195; 3-hydroxyacyl-CoA dehydrogenase / enoyl-CoA hydratase / 3-hydroxybutyryl-CoA epimerase: OYE22_29300.

The pathway described above: Pinene, camphor and geraniol degradation - Streptomyces sp. 71268
KEGG pathway strz00907
Class: Metabolism > Metabolism of terpenoids and polyketides
